# Ribosome biogenesis in eukaryotes - Serratia plymuthica 4Rx13
KEGG pathway srl03008
Organism: Serratia plymuthica 4Rx13 (Prokaryotes > Bacteria > Enterobacteria > Serratia)
Derived from the reference map by orthology, which does not show that the pathway is active here.
Class: Genetic Information Processing > Translation

Genes:
  rnc (SOD_c36410): ribonuclease 3 [K03685; EC 3.1.26.3]
  orn (SOD_c02940): oligoribonuclease Orn [K13288; EC 3.1.-.-]
  SOD_c12790: RIO-like kinase [K07178; EC 2.7.11.1]
